# Porphyrin metabolism - Vibrio cholerae O1 LMA3984-4
KEGG pathway vcl00860
Organism: Vibrio cholerae O1 LMA3984-4 (Prokaryotes > Bacteria > other Gammaproteobacteria > Vibrio)
Derived from the reference map by orthology, which does not show that the pathway is active here.
Only part of this genome's gene assignments is listed here.
Class: Metabolism > Metabolism of cofactors and vitamins

Heme biosynthesis, plants and bacteria, glutamate => heme (module M00121, complete in this genome):
1) L-Glutamate => L-Glutamyl-tRNA(Glu). tRNA(Glu) + L-Glutamate + ATP <=> L-Glutamyl-tRNA(Glu) + Diphosphate + AMP (R05578, EC 6.1.1.17). Catalysed by glutamyl-tRNA synthetase: VCLMA_A1939.
2) L-Glutamyl-tRNA(Glu) => (S)-4-Amino-5-oxopentanoate. L-Glutamyl-tRNA(Glu) + NADPH + H+ <=> (S)-4-Amino-5-oxopentanoate + tRNA(Glu) + NADP+ (R04109, EC 1.2.1.70). Catalysed by glutamyl-tRNA reductase: VCLMA_A1907.
3) (S)-4-Amino-5-oxopentanoate => 5-Aminolevulinate. 5-Aminolevulinate <=> (S)-4-Amino-5-oxopentanoate (R02272, EC 5.4.3.8). Catalysed by glutamate-1-semialdehyde 2,1-aminomutase: VCLMA_A0546.
4) 5-Aminolevulinate => Porphobilinogen. 2 5-Aminolevulinate <=> Porphobilinogen + 2 H2O (R00036, EC 4.2.1.24). Catalysed by porphobilinogen synthase: VCLMA_A0097.
5) Porphobilinogen => Hydroxymethylbilane. 4 Porphobilinogen + H2O <=> Hydroxymethylbilane + 4 Ammonia (R00084, EC 2.5.1.61). Catalysed by hydroxymethylbilane synthase: VCLMA_A0110.
6) Hydroxymethylbilane => Uroporphyrinogen III. Hydroxymethylbilane <=> Uroporphyrinogen III + H2O (R03165, EC 4.2.1.75). Catalysed by uroporphyrinogen-III synthase: VCLMA_A0109.
7) Uroporphyrinogen III => Coproporphyrinogen III. Uroporphyrinogen III <=> Coproporphyrinogen III + 4 CO2 (R03197, EC 4.1.1.37). Catalysed by uroporphyrinogen decarboxylase: VCLMA_A0291.
8) Coproporphyrinogen III => Protoporphyrinogen IX. Coproporphyrinogen III + Oxygen <=> Protoporphyrinogen IX + 2 CO2 + 2 H2O (R03220, EC 1.3.3.3). Catalysed by coproporphyrinogen III oxidase: hemF (VCLMA_A0052). Alternatively: Coproporphyrinogen III + 2 S-Adenosyl-L-methionine <=> Protoporphyrinogen IX + 2 CO2 + 2 L-Methionine + 2 5'-Deoxyadenosine (R06895, EC 1.3.98.3). Catalysed by oxygen-independent coproporphyrinogen III oxidase: hemN (VCLMA_A0106).
9) Protoporphyrinogen IX => Protoporphyrin. Protoporphyrinogen IX + 3 Quinone <=> Protoporphyrin + 3 Hydroquinone (R09489, EC 1.3.5.3). Catalysed by menaquinone-dependent protoporphyrinogen oxidase: VCLMA_A2445.
10) Protoporphyrin => Heme. Protoporphyrin + Fe2+ <=> Heme + 2 H+ (R00310, EC 4.98.1.1). Catalysed by protoporphyrin/coproporphyrin ferrochelatase: VCLMA_A0845.

Cobalamin biosynthesis, cobyrinate a,c-diamide => cobalamin (module M00122, complete in this genome):
1) Cob(II)yrinate a,c diamide => Adenosyl cobyrinate a,c diamide. 2 ATP + 2 Cob(II)yrinate a,c diamide + [Reduced NADPH---hemoprotein reductase] <=> 2 Triphosphate + 2 Adenosyl cobyrinate a,c diamide + [Oxidized NADPH---hemoprotein reductase] (R12184, EC 2.5.1.17). Catalysed by cob(I)alamin adenosyltransferase: VCLMA_A0895.
2) Adenosyl cobyrinate a,c diamide => Adenosyl cobyrinate hexaamide. Adenosyl cobyrinate a,c diamide + 4 L-Glutamine + 4 ATP + 4 H2O <=> Adenosyl cobyrinate hexaamide + 4 L-Glutamate + 4 Orthophosphate + 4 ADP (R05225, EC 6.3.5.10). Catalysed by adenosylcobyric acid synthase: VCLMA_B0512.
3) Adenosyl cobyrinate hexaamide => Adenosyl cobinamide. ATP + Adenosyl cobyrinate hexaamide + (R)-1-Aminopropan-2-ol <=> ADP + Orthophosphate + Adenosyl cobinamide (R07302, EC 6.3.1.10). Catalysed by adenosylcobinamide-phosphate synthase: VCLMA_A2089.
4) Adenosyl cobinamide => Adenosyl cobinamide phosphate. Adenosyl cobinamide + ATP <=> Adenosyl cobinamide phosphate + ADP (R05221, EC 2.7.1.156). Catalysed by adenosylcobinamide kinase / adenosylcobinamide-phosphate guanylyltransferase: VCLMA_A1086. Alternatively: Adenosyl cobinamide + GTP <=> Adenosyl cobinamide phosphate + GDP (R06558, EC 2.7.1.156). Catalysed by adenosylcobinamide kinase / adenosylcobinamide-phosphate guanylyltransferase: VCLMA_A1086.
  Alternative to steps 3-4: Adenosyl cobyrinate hexaamide => Adenosyl cobinamide phosphate. Adenosyl cobyrinate hexaamide + D-1-Aminopropan-2-ol O-phosphate + ATP <=> Adenosyl cobinamide phosphate + ADP + Orthophosphate (R06529, EC 6.3.1.10). Catalysed by adenosylcobinamide-phosphate synthase: VCLMA_A2089.
5) Adenosyl cobinamide phosphate => Adenosine-GDP-cobinamide. Adenosyl cobinamide phosphate + GTP <=> Adenosine-GDP-cobinamide + Diphosphate (R05222, EC 2.7.7.62). Catalysed by adenosylcobinamide kinase / adenosylcobinamide-phosphate guanylyltransferase: VCLMA_A1086.
6) New starting compound: Dimethylbenzimidazole => N1-(5-Phospho-alpha-D-ribosyl)-5,6-dimethylbenzimidazole. Nicotinate D-ribonucleotide + Dimethylbenzimidazole <=> Nicotinate + N1-(5-Phospho-alpha-D-ribosyl)-5,6-dimethylbenzimidazole + H+ (R04148, EC 2.4.2.21). Catalysed by nicotinate-nucleotide--dimethylbenzimidazole phosphoribosyltransferase: VCLMA_A1084.
7) N1-(5-Phospho-alpha-D-ribosyl)-5,6-dimethylbenzimidazole => alpha-Ribazole. N1-(5-Phospho-alpha-D-ribosyl)-5,6-dimethylbenzimidazole + H2O <=> alpha-Ribazole + Orthophosphate (R04594, EC 3.1.3.73). Catalysed by alpha-ribazole phosphatase: VCLMA_A1087.
8) Adenosine-GDP-cobinamide + alpha-Ribazole => Cobamide coenzyme. Cobamide coenzyme + GMP <=> Adenosine-GDP-cobinamide + alpha-Ribazole (R05223, EC 2.7.8.26). Catalysed by adenosylcobinamide-GDP ribazoletransferase: VCLMA_A1085.

Siroheme biosynthesis, glutamyl-tRNA => siroheme (module M00846, partly present):
1) L-Glutamyl-tRNA(Glu) => (S)-4-Amino-5-oxopentanoate. Reaction R04109 (VCLMA_A1907), as in step 2 of module M00121.
2) (S)-4-Amino-5-oxopentanoate => 5-Aminolevulinate. Reaction R02272 (VCLMA_A0546), as in step 3 of module M00121.
3) 5-Aminolevulinate => Porphobilinogen. Reaction R00036 (VCLMA_A0097), as in step 4 of module M00121.
4) Porphobilinogen => Hydroxymethylbilane. Reaction R00084 (VCLMA_A0110), as in step 5 of module M00121.
5) Hydroxymethylbilane => Uroporphyrinogen III. Reaction R03165 (VCLMA_A0109), as in step 6 of module M00121.
6) Uroporphyrinogen III => Precorrin 2. 2 S-Adenosyl-L-methionine + Uroporphyrinogen III <=> 2 S-Adenosyl-L-homocysteine + Precorrin 2 (R03194, EC 2.1.1.107). Catalysed by uroporphyrin-III C-methyltransferase: VCLMA_A2257; uroporphyrin-III C-methyltransferase: hemX (VCLMA_A0108).
7) Precorrin 2 => Sirohydrochlorin. Precorrin 2 + NAD+ <=> Sirohydrochlorin + NADH + H+ (R03947, EC 1.3.1.76). Catalysed by precorrin-2 dehydrogenase: VCLMA_A1199.
8) Sirohydrochlorin => Siroheme. Reaction R02864.

Further reactions:
  Coproporphyrin III => Fe-coproporphyrin III. Fe-coproporphyrin III + 2 H+ <=> Coproporphyrin III + Fe2+ (R11329, EC 4.99.1.9). Catalysed by protoporphyrin/coproporphyrin ferrochelatase: VCLMA_A0845.
  Cob(I)yrinate a,c diamide => Adenosyl cobyrinate a,c diamide. Cob(I)yrinate a,c diamide + ATP <=> Adenosyl cobyrinate a,c diamide + Triphosphate (R05220, EC 2.5.1.17). Catalysed by cob(I)alamin adenosyltransferase: VCLMA_A0895.
  Uroporphyrinogen I => Coproporphyrinogen I. Uroporphyrinogen I <=> Coproporphyrinogen I + 4 CO2 (R04972, EC 4.1.1.37). Catalysed by uroporphyrinogen decarboxylase: VCLMA_A0291.
  Fe2+ => Fe3+. Oxygen + 4 Fe2+ + 4 H+ <=> 4 Fe3+ + 2 H2O (R00078, EC 1.16.3.1). Catalysed by bacterioferritin: VCLMA_A0323.
  Heme => Biliverdin-IX-delta + Fe2+. Heme + 3 Reduced acceptor + 3 Oxygen <=> Biliverdin-IX-delta + CO + Fe2+ + 3 Acceptor + 3 H2O (R11816, EC 1.14.99.58). Catalysed by heme oxygenase (biliverdin-IX-beta and delta-forming): VCLMA_B0670.
  Heme => Biliverdin-IX-beta + Fe2+. Heme + 3 Reduced acceptor + 3 Oxygen <=> Biliverdin-IX-beta + CO + Fe2+ + 3 Acceptor + 3 H2O (R11817, EC 1.14.99.58). Catalysed by heme oxygenase (biliverdin-IX-beta and delta-forming): VCLMA_B0670.
  Cob(I)alamin => Cobamide coenzyme. ATP + Cob(I)alamin <=> Triphosphate + Cobamide coenzyme (R01492, EC 2.5.1.17). Catalysed by cob(I)alamin adenosyltransferase: VCLMA_A0895.
  Cobinamide => Adenosyl cobinamide. ATP + Cobinamide <=> Triphosphate + Adenosyl cobinamide (R07268, EC 2.5.1.17). Catalysed by cob(I)alamin adenosyltransferase: VCLMA_A0895.

Modules complete in this genome:
  Heme biosynthesis, plants and bacteria, glutamate => heme (M00121)
  Cobalamin biosynthesis, cobyrinate a,c-diamide => cobalamin (M00122)
